One subsystem of KBase model GCF_001308145.2, a genome-scale metabolic model of Weissella cibaria: 7 reactions and 5 genes.
The model file names no subsystems; reactions are grouped by the subsystem or pathway that their identifiers have in BiGG, VMH, KEGG or MetaCyc, so a group may be only a fragment of its pathway.

reaction | equation | compartment | EC | gene rule | PMID
ATP:thiamine diphosphotransferase | ATP + Thiamin <=> AMP + TPP + H+ | cytosol | 2.7.6.2 | AO080_RS05845 | -
Thiamin hydrolase | H2O + Thiamin <=> H+ + Toxopyrimidine + 4-Methyl-5--2-hydroxyethyl-thiazole | cytosol | 3.5.99.2 | AO080_RS07295 | -
ATP:4-amino-5-hydroxymethyl-2-methylpyrimidine 5-phosphotransferase | ATP + Toxopyrimidine <=> ADP + H+ + 4-Amino-5-phosphomethyl-2-methylpyrimidine | cytosol | 2.7.1.49 | AO080_RS07285 | -
ATP:4-amino-2-methyl-5-phosphomethylpyrimidine phosphotransferase | ATP + H+ + 4-Amino-5-phosphomethyl-2-methylpyrimidine <=> ADP + 4-Amino-2-methyl-5-diphosphomethylpyrimidine | cytosol | 2.7.4.7 | AO080_RS07285 | -
2-methyl-4-amino-5-hydroxymethylpyrimidine-diphosphate:4-methyl-5-(2-phosphoethyl)-thiazole 2-methyl-4-aminopyridine-5-methenyltransferase | 4-Methyl-5--2-phosphoethyl-thiazole + 4-Amino-2-methyl-5-diphosphomethylpyrimidine <=> PPi + Thiamine phosphate | cytosol | 2.5.1.3 | AO080_RS07290 | -
ATP:4-methyl-5-(2-hydroxyethyl)-thiazole 2-phosphotransferase | ATP + 4-Methyl-5--2-hydroxyethyl-thiazole <=> ADP + H+ + 4-Methyl-5--2-phosphoethyl-thiazole | cytosol | 2.7.1.50 | AO080_RS07280 | -
1-Deoxy-D-xylulose-5-phosphate pyruvate-lyase (carboxylating) | Pyruvate + H+ + Glyceraldehyde3-phosphate => CO2 + 1-deoxy-D-xylulose5-phosphate | cytosol | 2.2.1.7 | - | -

Genes: AO080_RS07290, AO080_RS07285, AO080_RS05845, AO080_RS07295, AO080_RS07280

Subsystem: Thiamine metabolism